Taurine and hypotaurine metabolism - Synechococcus sp. KORDI-52
KEGG pathway synd00430
Organism: Synechococcus sp. KORDI-52 (Prokaryotes > Bacteria > Cyanobacteriota > Synechococcus)
Derived from the reference map by orthology, which does not show that the pathway is active here.
Class: Metabolism > Metabolism of other amino acids

Reactions:
- Acetyl phosphate <=> Acetate. ATP + Acetate <=> ADP + Acetyl phosphate (R00315, EC 2.7.2.1). Catalysed by acetate kinase: KR52_01765.
- Taurine => 5-L-Glutamyl-taurine. (5-L-Glutamyl)-peptide + Taurine <=> Peptide + 5-L-Glutamyl-taurine (R01687, EC 2.3.2.2). Catalysed by gamma-glutamyltranspeptidase / glutathione hydrolase: KR52_08425.
- L-Alanine <=> Pyruvate. L-Alanine + NAD+ + H2O <=> Pyruvate + Ammonia + NADH + H+ (R00396, EC 1.4.1.1). Catalysed by alanine dehydrogenase: KR52_05165.
